beta-Alanine metabolism in Enterococcus faecalis
Subsystem of 657310.3 (emmamglass/PATHGENN), a genome-scale metabolic model of Enterococcus faecalis. It holds 4 reactions and 4 genes.
The model file names no subsystems; reactions are grouped by the subsystem or pathway that their identifiers have in BiGG, VMH, KEGG or MetaCyc, so a group may be only a fragment of its pathway.
Gene identifiers with a prefix, such as ene:ENT_03190, appear to be sequence matches in KEGG and can belong to other species.

- 3-Aminopropanal + H2O + NAD ⇌ beta-Alanine + NADH + 2 H+ in the cytosol. 3-aminopropanal:NAD+ oxidoreductase (EC 1.2.1.-, 1.2.1.19, 1.2.1.3), encoded by ene:ENT_03190.
- 3-Hydroxypropanoyl-CoA ⇌ H2O + Acrylyl-CoA in the cytosol. 3-Hydroxypropionyl-CoA hydro-lyase (EC 4.2.1.116, 4.2.1.17), encoded by dex:HWD60_13890.
- H+ + Malonyl-CoA → CO2 + Acetyl-CoA in the cytosol. Malonyl-CoA Decarboxylase (EC 4.1.1.9), encoded by sme:SMa0151.
- L-Aspartate + H+ → beta-Alanine + CO2 in the cytosol. L-Aspartate 1-Carboxy-Lyase (Beta-Alanine-Forming) (EC 4.1.1.11, 4.1.1.15), encoded by dalk:DSCA_19510.